KBase model GCF_001273775.1: genome-scale metabolic model of Nitrospira moscoviensis

The model has 970 reactions, 970 metabolites and 720 genes. Metabolites by compartment: cytosol 921, extracellular space 49.
The model file names no subsystems; reactions are grouped by the subsystem or pathway that their identifiers have in BiGG, VMH, KEGG or MetaCyc, so a group may be only a fragment of its pathway.

Subsystems (reactions, genes):
- Reactions with no subsystem: 208, 192
- Exchange and demand reactions: 52, 0
- Glycerophospholipid metabolism: 45, 12
- Purine metabolism: 42, 42
- Transport: 39, 23
- Porphyrin and chlorophyll metabolism: 35, 31
- Fatty acid biosynthesis: 29, 22
- Pyrimidine metabolism: 25, 16
- Arginine and proline metabolism: 20, 16
- Glycine, serine and threonine metabolism: 19, 23
- Phenylalanine, tyrosine and tryptophan biosynthesis: 18, 18
- Lipopolysaccharide biosynthesis: 18, 9
- Pentose phosphate pathway: 18, 21
- Glycolysis / Gluconeogenesis: 17, 27
- Folate biosynthesis: 14, 13
- Alanine, aspartate and glutamate metabolism: 13, 26
- Valine, leucine and isoleucine degradation: 13, 8
- Histidine metabolism: 12, 10
- Terpenoid backbone biosynthesis: 12, 8
- Ubiquinone and other terpenoid-quinone biosynthesis: 12, 6
- Starch and sucrose metabolism: 11, 13
- Fatty acid elongation: 11, 2
- Cysteine and methionine metabolism: 10, 12
- Inorganic Ion Transport and Metabolism: 10, 14
- Oxidative Phosphorylation: 10, 34
- Pantothenate and CoA biosynthesis: 10, 8
- Nicotinate and nicotinamide metabolism: 10, 11
- Lipopolysaccharide Biosynthesis / Recycling: 10, 0
- Citrate cycle (TCA cycle): 9, 10
- Riboflavin metabolism: 9, 3
- Valine, leucine and isoleucine biosynthesis: 8, 7
- Amino sugar and nucleotide sugar metabolism: 8, 14
- Peptidoglycan biosynthesis: 7, 4
- One carbon pool by folate: 7, 4
- Propanoate metabolism: 7, 5
- Streptomycin biosynthesis: 6, 11
- Lysine biosynthesis: 6, 4
- Glyoxylate and dicarboxylate metabolism: 6, 8
- Pyruvate metabolism: 6, 8
- Galactose metabolism: 6, 15
- Cofactor and Prosthetic Group Biosynthesis: 5, 8
- Fructose and mannose metabolism: 5, 8
- Vitamin B6 metabolism: 5, 6
- Thiamine metabolism: 5, 5
- Transport, Inner Membrane: 4, 4
- Nitrogen metabolism: 4, 7
- Fatty Acid Degradation: 4, 3
- Sulfur metabolism: 4, 2
- beta-Alanine metabolism: 4, 4
- Tryptophan metabolism: 4, 4
- Carotenoid biosynthesis: 3, 2
- Methane metabolism: 3, 4
- Alternate Carbon Metabolism: 3, 2
- Carbon fixation in photosynthetic organisms: 3, 4
- D-Alanine metabolism: 3, 2
- Lysine degradation: 3, 2
- Glutathione metabolism: 3, 6
- Biotin metabolism: 3, 3
- Cysteine Metabolism: 2, 6
- Phenylalanine metabolism: 2, 2
- Inositol phosphate metabolism: 2, 1
- Aminobenzoate degradation: 2, 5
- superpathway of chorismate metabolism: 2, 1
- Citric Acid Cycle: 2, 3
- Lipid A-core biosynthesis (E. coli K-12): 2, 4
- Lipids: 2, 1
- D-Glutamine and D-glutamate metabolism: 2, 2
- adenosylcobalamin biosynthesis II (aerobic): 2, 2
- aerobic respiration I (cytochrome c): 2, 7
- long-chain fatty acid activation: 2, 7
- Glycerolipid metabolism: 2, 6
- Biosynthesis of siderophore group nonribosomal peptides: 1, 1
- superpathway of (Kdo)2-lipid A biosynthesis: 1, 1
- (aminomethyl)phosphonate degradation: 1, 1
- Taurine and hypotaurine metabolism: 1, 1
- Transport, Vacuolar: 1, 0
- Purine and Pyrimidine Biosynthesis: 1, 1
- Transport, extracellular: 1, 1
- poly(ribitol phosphate) wall teichoic acid biosynthesis I (B. subtilis): 1, 1
- glycerol degradation I: 1, 1
- catechol degradation to beta-ketoadipate: 1, 1
- Teichoic acid biosynthesis: 1, 1
- superpathway of phospholipid biosynthesis I (bacteria): 1, 2
- Peptidoglycan Metabolism: 1, 1
- Pentose and glucuronate interconversions: 1, 1
- Lipoic acid metabolism: 1, 2
- superoxide radicals degradation: 1, 1
- Oxidoreduction of electron transfer metabolites: 1, 36
- rubber biosynthesis: 1, 1
- heterolactic fermentation: 1, 1
- ATP biosynthesis: 1, 5
- Butanoate metabolism: 1, 7
- ophiobolin F biosynthesis: 1, 1
- enterobacterial common antigen biosynthesis: 1, 3
- Quinone Biosynthesis: 1, 1
- pyruvate fermentation to hexanol (engineered): 1, 1
- Phosphonate and phosphinate metabolism: 1, 1
- pyruvate to cytochrome bo oxidase electron transfer: 1, 1
- Synthesis and degradation of ketone bodies: 1, 1
- Carbon fixation pathways in prokaryotes: 1, 3
- superpathway of cytosolic glycolysis (plants), pyruvate dehydrogenase and TCA cycle: 1, 1
- Styrene degradation: 1, 1
- trehalose biosynthesis I: 1, 1
- Nucleotide Metabolism: 1, 1
- superpathway of histidine, purine, and pyrimidine biosynthesis: 1, 1
- Transport, Outer Membrane Porin: 1, 2
- Respiration: 1, 1
- sedoheptulose bisphosphate bypass: 1, 2
- pyruvate fermentation to ethanol II: 1, 1
- Benzoate degradation: 1, 1
- pentose phosphate pathway (oxidative branch) I: 1, 4
- Fatty acid activation: 1, 7
- Threonine and Lysine Metabolism: 1, 0
- Valine, leucine, and isoleucine metabolism: 1, 0
- 1,3-propanediol biosynthesis (engineered): 1, 0
- L-isoleucine degradation I: 1, 0
- Toluene degradation: 1, 0
- L-lysine biosynthesis I: 1, 0
- Fatty acid synthesis: 1, 0

Biomass reaction GramNegativeBiomass auto biomass: 35.5403 H2O + 40.1102 ATP + 0.00309647 NAD + 0.00309647 NADP + 0.00309647 CoA + 0.00309647 FAD + 0.00309647 Pyridoxal phosphate + 0.00309647 S-Adenosyl-L-methionine + 0.219088 L-Glutamate + 0.00309647 Heme + 0.00309647 Mn2+ + 0.50987 Glycine + 0.00309647 Zn2+ + 0.427934 L-Alanine + 0.135407 GTP + 0.285438 L-Lysine + 0.200831 L-Aspartate + 0.00309647 GSH + 0.00309647 Sulfate + 0.246697 L-Arginine + 0.0841036 CTP + 0.219088 L-Glutamine + 0.179456 L-Serine + 0.00309647 TPP + 0.00309647 Cu2+ + 0.127801 L-Methionine + 0.0908319 UTP + 0.00309647 Ca2+ + 0.0472019 L-Tryptophan + 0.154519 L-Phenylalanine + 0.120677 L-Tyrosine + 0.0761465 L-Cysteine + 0.00309647 Tetrahydrofolate + 0.00309647 Cl- + 0.375389 L-Leucine + 0.0121742 dATP + 0.00309647 Putrescine + 0.0792636 L-Histidine + 0.184355 L-Proline + 0.200831 L-Asparagine + 0.00309647 Co2+ + 0.352233 L-Valine + 0.211073 L-Threonine + 0.00309647 Calomide + 0.00309647 10-Formyltetrahydrofolate + 0.00309647 K+ + 0.00309647 Riboflavin + 0.0198632 dGTP + 0.00309647 Mg + 0.00309647 Spermidine + 0.241799 L-Isoleucine + 0.00309647 5-Methyltetrahydrofolate + 0.0198632 dCTP + 0.0121742 TTP + 0.00309647 Siroheme + 0.0250106 Bactoprenyl diphosphate + 0.00309647 Fe2+ + 0.00309647 fe3 + 0.00309647 ACP + 0.00309647 2-Demethylmenaquinone 8 + 0.0250106 core oligosaccharide lipid A + 0.00309647 Menaquinone 8 + 0.010648 phosphatidylethanolamine dioctadecanoyl + 0.010648 Phosphatidylglycerol dioctadecanoyl + 0.00309647 Ubiquinone-8 + 0.0250106 Peptidoglycan polymer (n subunits) + 0.010648 Diisoheptadecanoylphosphatidylethanolamine + 0.010648 Dianteisoheptadecanoylphosphatidylethanolamine + 0.010648 Diisoheptadecanoylphosphatidylglycerol + 0.010648 Dianteisoheptadecanoylphosphatidylglycerol + 0.010648 Stearoylcardiolipin (B. subtilis) + 0.010648 Isoheptadecanoylcardiolipin (B. subtilis) + 0.010648 Anteisoheptadecanoylcardiolipin (B. subtilis) + Protein biosynthesis + DNA replication + RNA transcription => 40 ADP + 39.9969 Phosphate + 0.484593 PPi + 40 H+ + 0.00309647 Dimethylbenzimidazole + 0.00309647 Cobinamide + Biomass + 0.00309647 apo-ACP + 0.0250106 Peptidoglycan polymer (n-1 subunits)